KBase model GCF_000021025.1: Vitamin B6 metabolism
Organism: Laribacter hongkongensis HLHK9
8 reactions and 6 genes.
The model file names no subsystems; reactions are grouped by the subsystem or pathway that their identifiers have in BiGG, VMH, KEGG or MetaCyc, so a group may be only a fragment of its pathway.

- 1-deoxy-D-xylulose5-phosphate + 3-Amino-2-oxopropyl phosphate -> 2 H2O + Phosphate + H+ + Pyridoxine phosphate in the cytosol. pyridoxine 5'-phosphate synthase (EC 2.6.99.2), encoded by LHK_RS06730.
- O2 + Pyridoxine phosphate -> Pyridoxal phosphate + H2O2 in the cytosol. Pyridoxine 5-phosphate:oxygen oxidoreductase (deaminating) (EC 1.4.3.5), encoded by LHK_RS09145.
- H2O + NAD + D-Erythrose4-phosphate -> NADH + 2 H+ + 4-Phosphoerythronate in the cytosol. D-erythrose 4-phosphate:NAD+ oxidoreductase (EC 1.2.1.72), encoded by LHK_RS00220.
- H2O + O2 + Pyridoxamine phosphate -> NH3 + Pyridoxal phosphate + H2O2 in the cytosol. Pyridoxamine-5'-phosphate:oxygen oxidoreductase (deaminating) (EC 1.4.3.5), encoded by LHK_RS09145.
- NAD + 4-(Phosphonooxy)-threonine <-> NADH + H+ + 2-Amino-3-oxo-4-phosphonooxybutyrate in the cytosol. NAD-dependent threonine 4-phosphate dehydrogenase (EC 1.1.1.262), encoded by LHK_RS13925.
- H2O + 4-(Phosphonooxy)-threonine -> Phosphate + 4-Hydroxy-L-threonine in the cytosol. O-Phospho-4-hydroxy-L-threonine phospho-lyase (adding water) (EC 4.2.3.1), encoded by LHK_RS02785.
- 2-Oxoglutarate + 4-(Phosphonooxy)-threonine <-> L-Glutamate + 2-Oxo-3-hydroxy-4-phosphobutanoate in the cytosol. O-Phospho-4-hydroxy-L-threonine:2-oxoglutarate aminotransferase (EC 2.6.1.52), encoded by LHK_RS08375.
- L-Glutamine + Glyceraldehyde3-phosphate + D-Ribulose5-phosphate -> 3 H2O + Phosphate + Pyridoxal phosphate + L-Glutamate + H+ in the cytosol. Pyridoxal 5-phosphate synthase, no gene assigned.